Trehalose metabolism in Saccharomyces cerevisiae S288C
Subsystem of iFF708 (Sophlechim/Modelagem-in-silico-de-plataformas-microbianas-em-escala-gen-mica), a genome-scale metabolic model of Saccharomyces cerevisiae S288C. It holds 7 reactions and 7 genes.

1. Trehalose synthase complex regulatory subunit TPS3 (TPS3), EC 2.4.1.15
   UDP-glucose_C15H24N2O17P2 + alpha-D-glucose 6-phosphate_C6H13O9P → UDP_C9H14N2O12P2 + alpha,alpha'-trehalose 6-phosphate_C12H23O14P  (cytosol)
   Genes: TPS3 [YMR261C]

2. Trehalose-phosphatase (TPS2), EC 3.1.3.12
   alpha,alpha'-trehalose 6-phosphate_C12H23O14P → alpha,alpha-trehalose_C12H22O11 + phosphate_H3O4P  (cytosol)
   Genes: TPS2 [YDR074W]

3. Vacuolar acid trehalase (ATH1), EC 3.2.1.28
   alpha,alpha-trehalose_C12H22O11 → 2 alpha-D-glucose_C6H12O6  (cytosol)
   Genes: ATH1 [YPR026W]

4. Neutral trehalase (NTH1), EC 3.2.1.28
   alpha,alpha-trehalose_C12H22O11 → 2 alpha-D-glucose_C6H12O6  (cytosol)
   Genes: NTH1 [YDR001C]

5. Probable trehalase (NTH2), EC 3.2.1.28
   alpha,alpha-trehalose_C12H22O11 → 2 alpha-D-glucose_C6H12O6  (cytosol)
   Genes: NTH2 [YBR001C]

6. Trehalose-6-phosphate synthase (TPS1), EC 2.4.1.15
   UDP-glucose_C15H24N2O17P2 + alpha-D-glucose 6-phosphate_C6H13O9P → UDP_C9H14N2O12P2 + alpha,alpha'-trehalose 6-phosphate_C12H23O14P  (cytosol)
   Genes: TPS1 [YBR126C]

7. Trehalose synthase complex regulatory subunit TSL1 (TSL1)
   UDP-glucose_C15H24N2O17P2 + alpha-D-glucose 6-phosphate_C6H13O9P → UDP_C9H14N2O12P2 + alpha,alpha'-trehalose 6-phosphate_C12H23O14P  (cytosol)
   Genes: TSL1 [YML100W]

Genes: TPS3, TPS2, TPS1, TSL1, ATH1, NTH1, NTH2